One subsystem of Path2Models BMID000000142523, a genome-scale metabolic model of Helicobacter pylori (strain F32): 15 reactions and 13 genes.
The model assigns no subsystems; reactions are grouped by the KEGG pathway of their KEGG reaction, so a group may be only a fragment of its pathway. Arrows are two-way because the pipeline did not curate directions.

- H(+) + NADH(2-) + 3-phospho-hydroxypyruvate <-> 3-phospho-D-glycerate + NAD(+) in the intracellular. 3-Phospho-D-glycerate:NAD+ 2-oxidoreductase (EC 1.1.1.95), encoded by HPF32_0347.
- 3-phospho-D-glycerate <-> 2-phospho-D-glycerate in the intracellular. 2-Phospho-D-glycerate 2,3-phosphomutase (EC 5.4.2.1, 5.4.2.4), encoded by HPF32_0387.
- H(+) + NADH(2-) + L-aspartate 4-semialdehyde <-> L-homoserine zwitterion + NAD(+) in the intracellular. L-Homoserine:NAD+ oxidoreductase (EC 1.1.1.3), encoded by HPF32_0790.
- H(+) + O-phosphonato-L-homoserine(2-) + ADP <-> ATP + L-homoserine zwitterion in the intracellular. ATP:L-homoserine O-phosphotransferase (EC 2.7.1.39), encoded by HPF32_0911.
- H(+) + L-aspartate 4-semialdehyde + NADPH <-> L-homoserine zwitterion + NADP(+) in the intracellular. L-homoserine:NADP+ oxidoreductase (EC 1.1.1.3), encoded by HPF32_0790.
- H(+) + 4-phosphonato-L-aspartic acid(2-) + NADPH <-> L-aspartate 4-semialdehyde + NADP(+) + phosphate in the intracellular. L-Aspartate-4-semialdehyde:NADP+ oxidoreductase (phosphorylating) (EC 1.2.1.11), encoded by HPF32_1122.
- ATP + L-aspartate(1-) <-> 4-phosphonato-L-aspartic acid(2-) + ADP in the intracellular. ATP:L-aspartate 4-phosphotransferase (EC 2.7.2.4), encoded by HPF32_1158.
- H2O + O-phospho-L-serine <-> L-serine + phosphate in the intracellular. O-phospho-L-serine phosphohydrolase (EC 3.1.3.2, 3.1.3.26, 3.1.3.3, 3.1.3.8), encoded by HPF32_0667.
- (6R)-5,10-methylenetetrahydrofolate + H2O + glycine <-> L-serine + (6S)-5,6,7,8-tetrahydrofolate in the intracellular. 5,10-Methylenetetrahydrofolate:glycine hydroxymethyltransferase (EC 2.1.2.1), encoded by HPF32_0193.
- NH4(+) + pyruvate <-> L-serine in the intracellular. L-serine ammonia-lyase (EC 4.2.1.13, 4.3.1.15, 4.3.1.17, 4.3.1.19), encoded by HPF32_0140.
- H(+) + CMP + 3-sn-phosphatidyl-L-serine <-> a CDP-diacylglycerol + L-serine in the intracellular. CDP-diacylglycerol:L-serine 3-phosphatidyltransferase (EC 2.7.8.8), encoded by HPF32_0931.
- H2O + D-glyceraldehyde 3-phosphate + L-tryptophan zwitterion <-> L-serine + (1S,2R)-1-C-(indol-3-yl)glycerol 3-phosphate(2-) in the intracellular. L-serine hydro-lyase [adding 1-C-(indol-3-yl)glycerol 3-phosphate; L-tryptophan and glyceraldehyde-3-phosphate-forming] (EC 4.2.1.20), encoded by HPF32_1206 or HPF32_1207.
- L-serine + glyoxylate <-> glycine + 3-hydroxypyruvate in the intracellular. L-Serine:glyoxylate aminotransferase (EC 2.6.1.45), encoded by HPF32_0193.
- NH4(+) + dihydrolipoylprotein + (6R)-5,10-methylenetetrahydrofolate <-> (6S)-5,6,7,8-tetrahydrofolate + S(8)-aminomethyldihydrolipoylprotein in the intracellular. S-aminomethyldihydrolipoylprotein:(6S)-tetrahydrofolate aminomethyltransferase (ammonia-forming) (EC 2.1.2.10), encoded by HPF32_0193.
- O-phosphonato-L-homoserine(2-) + H2O <-> L-threonine zwitterion + phosphate in the intracellular. O-phospho-L-homoserine phosphate-lyase (adding water;L-threonine-forming) (EC 4.2.3.1, 4.2.99.2), encoded by HPF32_0110.

Subsystem: Glycine, serine and threonine metabolism